Organism: Saccharomyces cerevisiae S288C
Source: YMDB

Proteins:
Probable 1-acyl-sn-glycerol-3-phosphate acyltransferase (SLC1, YDL052C, P33333); Glycerol-3-phosphate O-acyltransferase 1 (GPT1, YBL011W, P32784); Glycerol-3-phosphate O-acyltransferase 2 (GPT2, YKR067W, P36148); Lysophospholipid acyltransferase (ALE1, YOR175C, Q08548); CDP-diacylglycerol--glycerol-3-phosphate 3-phosphatidyltransferase (PGS1, YCL004W, P25578); Phosphatidate cytidylyltransferase (CDS1, YBR029C, P38221); Cardiolipin synthase (CRD1, YDL142C, Q07560); Lipase 5 (TGL5, YOR081C, Q12043); Lipase 4 (TGL4, YKR089C, P36165); Phosphatidylglycerophosphatase GEP4, mitochondrial (GEP4, YHR100C, P38812); Taz1p (N1NWI7); Cld1p (N1P9W4); Mitochondrial distribution and morphology protein 35 (MDM35, YKL053C-A, O60200); Mitochondrial distribution and morphology protein 10 (MDM10, YAL010C, P18409); Maintenance of mitochondrial morphology protein 1 (MMM1, YLL006W, P41800); Mitochondrial distribution and morphology protein 34 (MDM34, YGL219C, P53083); Phosphatidate cytidylyltransferase, mitochondrial (TAM41, YGR046W, P53230); Protein UPS1, mitochondrial (UPS1, YLR193C, Q05776); Lysophosphatidic acid:oleoyl-CoA acyltransferase 1 (LOA1, YPR139C, Q06508); Mitochondrial distribution and morphology protein 12 (MDM12, YOL009C, Q92328)

Metabolites:
Coenzyme A; Glycerol 3-phosphate; Pyrophosphate; LPA(16:0/0:0); Cytidine triphosphate; Palmityl-CoA; Dihydroxyacetone phosphate; Cytidine monophosphate; NADPH; NADP; hexadec-2-enoyl-CoA; palmitoyl-CoA; hydron; water; phosphate; PA(16:0/16:1(9Z)); CL(14:0/18:0/18:1(9Z)/18:1(11Z)); 1-MLCL(0:0/16:0/16:0/16:0); 2-MLCL(16:0/16:0/16:0/0:0); CDP-DG(14:0/18:0); CDP-DG(18:1(9Z)/18:1(11Z)); PA(14:0/18:0); PGP(14:0/18:0); PG(14:0/18:0); Glycerone phosphate

Reactions of these enzymes among the pathway's metabolites:
1. PA(14:0/18:0) + Hydrogen Ion + Cytidine triphosphate => Pyrophosphate + CDP-DG(14:0/18:0); enzyme: Phosphatidate cytidylyltransferase (CDS1), Phosphatidate cytidylyltransferase, mitochondrial (TAM41)
2. CDP-DG(14:0/18:0) + Glycerol 3-phosphate => PGP(14:0/18:0) + Hydrogen Ion + Cytidine monophosphate; enzyme: CDP-diacylglycerol--glycerol-3-phosphate 3-phosphatidyltransferase (PGS1)
3. PGP(14:0/18:0) + Water => Phosphate + PG(14:0/18:0); enzyme: Phosphatidylglycerophosphatase GEP4, mitochondrial (GEP4)
4. PG(14:0/18:0) + CDP-DG(18:1(9Z)/18:1(11Z)) => Cytidine monophosphate + Hydrogen Ion + CL(14:0/18:0/18:1(9Z)/18:1(11Z)); enzyme: Cardiolipin synthase (CRD1)
5. CL(14:0/18:0/18:1(9Z)/18:1(11Z)) => 1-MLCL(0:0/16:0/16:0/16:0); enzyme: Cld1p (N1P9W4)
6. 2-MLCL(16:0/16:0/16:0/0:0) => CL(14:0/18:0/18:1(9Z)/18:1(11Z)); enzyme: Taz1p (N1NWI7)

Pathway: Cardiolipin Biosynthesis CL(14:0/18:0/18:1(9Z)/18:1(11Z)) (PW009248)